A KEGG organism pathway
Organism: Clostridium kluyveri DSM 555 (Prokaryotes > Bacteria > Clostridia > Clostridium)
Derived from the reference map by orthology, which does not show that the pathway is active here.

[Reaction sequence 1]
1) D-Fructose 6-phosphate => D-Glucosamine 6-phosphate. L-Glutamine + D-Fructose 6-phosphate <=> L-Glutamate + D-Glucosamine 6-phosphate (R00768, EC 2.6.1.16). Catalysed by glutamine---fructose-6-phosphate transaminase (isomerizing): glmS (CKL_0317).
2) D-Glucosamine 6-phosphate => alpha-D-Glucosamine 1-phosphate. alpha-D-Glucosamine 1-phosphate <=> D-Glucosamine 6-phosphate (R02060, EC 5.4.2.10). Catalysed by phosphoglucosamine mutase: glmM (CKL_0316).
3) alpha-D-Glucosamine 1-phosphate => N-Acetyl-alpha-D-glucosamine 1-phosphate. Acetyl-CoA + alpha-D-Glucosamine 1-phosphate <=> CoA + N-Acetyl-alpha-D-glucosamine 1-phosphate (R05332, EC 2.3.1.157). Catalysed by bifunctional UDP-N-acetylglucosamine pyrophosphorylase / glucosamine-1-phosphate N-acetyltransferase: gcaD (CKL_0146).
4) N-Acetyl-alpha-D-glucosamine 1-phosphate => UDP-N-acetyl-alpha-D-glucosamine. UTP + N-Acetyl-alpha-D-glucosamine 1-phosphate <=> Diphosphate + UDP-N-acetyl-alpha-D-glucosamine (R00416, EC 2.7.7.23). Catalysed by bifunctional UDP-N-acetylglucosamine pyrophosphorylase / glucosamine-1-phosphate N-acetyltransferase: gcaD.
5) UDP-N-acetyl-alpha-D-glucosamine => UDP-N-acetyl-3-(1-carboxyvinyl)-D-glucosamine. Phosphoenolpyruvate + UDP-N-acetyl-alpha-D-glucosamine <=> UDP-N-acetyl-3-(1-carboxyvinyl)-D-glucosamine + Orthophosphate (R00660, EC 2.5.1.7). Catalysed by UDP-N-acetylglucosamine 1-carboxyvinyltransferase: murA1 (CKL_0127), murA2 (CKL_3685).
6) UDP-N-acetyl-3-(1-carboxyvinyl)-D-glucosamine => UDP-N-acetylmuramate. UDP-N-acetylmuramate + NAD+ <=> UDP-N-acetyl-3-(1-carboxyvinyl)-D-glucosamine + NADH + H+ (R03191, EC 1.3.1.98). Catalysed by UDP-N-acetylmuramate dehydrogenase: murB (CKL_3565). Alternatively: UDP-N-acetylmuramate + NADP+ <=> UDP-N-acetyl-3-(1-carboxyvinyl)-D-glucosamine + NADPH + H+ (R03192, EC 1.3.1.98). Catalysed by UDP-N-acetylmuramate dehydrogenase: murB.

[Reaction sequence 2]
1) alpha-D-Glucose => alpha-D-Glucose 6-phosphate. ATP + alpha-D-Glucose <=> ADP + alpha-D-Glucose 6-phosphate (R01786, EC 2.7.1.2). Catalysed by glucokinase: CKL_1597.
2) alpha-D-Glucose 6-phosphate => D-Glucose 1-phosphate. D-Glucose 1-phosphate <=> alpha-D-Glucose 6-phosphate (R00959, EC 5.4.2.2). Catalysed by phosphoglucomutase: pgm2 (CKL_3180).
3) D-Glucose 1-phosphate => UDP-glucose. UTP + D-Glucose 1-phosphate <=> Diphosphate + UDP-glucose (R00289, EC 2.7.7.9). Catalysed by UTP--glucose-1-phosphate uridylyltransferase: galU (CKL_3178), CKL_3363.

[Reaction sequence 3]
1) D-Fructose 6-phosphate <=> D-Mannose 6-phosphate. D-Mannose 6-phosphate <=> D-Fructose 6-phosphate (R00772, EC 5.3.1.8). Catalysed by mannose-6-phosphate isomerase: CKL_3419.
2) D-Mannose 6-phosphate <=> D-Mannose 1-phosphate (R01818, EC 5.4.2.8). Catalysed by mannose-1-phosphate guanylyltransferase / phosphomannomutase: CKL_0995, CKL_1778.
3) D-Mannose 1-phosphate => GDP-mannose. GTP + D-Mannose 1-phosphate <=> Diphosphate + GDP-mannose (R00885, EC 2.7.7.13). Catalysed by mannose-1-phosphate guanylyltransferase: manC (CKL_3746); mannose-1-phosphate guanylyltransferase / phosphomannomutase: CKL_0995, CKL_1778.

[Reaction sequence 4]
1) UDP-glucose => UDP-glucuronate. UDP-glucose + H2O + 2 NAD+ <=> UDP-glucuronate + 2 NADH + 2 H+ (R00286, EC 1.1.1.22). Catalysed by UDPglucose 6-dehydrogenase: rkpK (CKL_2099).
2) UDP-glucuronate <=> UDP-D-galacturonate (R01385, EC 5.1.3.6). Catalysed by UDP-glucuronate 4-epimerase: capI (CKL_2098).

[Reaction sequence 5]
1) UDP-glucose <=> UDP-alpha-D-galactose (R00291, EC 5.1.3.2). Catalysed by UDP-glucose 4-epimerase: galE (CKL_1547).
2) UDP-alpha-D-galactose <=> UDP-alpha-D-galactofuranose (R00505, EC 5.4.99.9). Catalysed by UDP-galactopyranose mutase: glf (CKL_3625).

[Reaction sequence 6 (genes listed for only part of it)]
1) UDP-N-acetyl-alpha-D-glucosamine => UDP-N-acetyl-2-amino-2-deoxy-D-glucuronate. UDP-N-acetyl-alpha-D-glucosamine + 2 NAD+ + H2O <=> UDP-N-acetyl-2-amino-2-deoxy-D-glucuronate + 2 NADH + 2 H+ (R00421, EC 1.1.1.136). Catalysed by UDP-N-acetyl-D-glucosamine dehydrogenase: CKL_3169.
2) UDP-N-acetyl-2-amino-2-deoxy-D-glucuronate => UDP-2-acetamido-2-deoxy-alpha-D-ribo-hex-3-uluronate. UDP-N-acetyl-2-amino-2-deoxy-D-glucuronate + NAD+ <=> UDP-2-acetamido-2-deoxy-alpha-D-ribo-hex-3-uluronate + NADH + H+ (R10140, EC 1.1.1.335). Catalysed by UDP-N-acetyl-2-amino-2-deoxyglucuronate dehydrogenase: CKL_3168.
3) UDP-2-acetamido-2-deoxy-alpha-D-ribo-hex-3-uluronate => UDP-2-acetamido-3-amino-2,3-dideoxy-alpha-D-glucuronate. Reaction R10141. No gene is listed for this step.
4) UDP-2-acetamido-3-amino-2,3-dideoxy-alpha-D-glucuronate => UDP-2,3-diacetamido-2,3-dideoxy-alpha-D-glucuronate. Reaction R10100. No gene is listed for this step.
5) UDP-2,3-diacetamido-2,3-dideoxy-alpha-D-glucuronate <=> UDP-2,3-diacetamido-2,3-dideoxy-alpha-D-mannuronate (R09600, EC 5.1.3.23). Catalysed by UDP-GlcNAc3NAcA epimerase: CKL_3166.

[Further reactions]
* 2,4-Diacetamido-2,4,6-trideoxy-D-mannopyranose => N,N'-Diacetyllegionaminate. 2,4-Diacetamido-2,4,6-trideoxy-D-mannopyranose + Phosphoenolpyruvate + H2O <=> N,N'-Diacetyllegionaminate + Orthophosphate (R10304, EC 2.5.1.101). Catalysed by N,N'-diacetyllegionaminate synthase: CKL_2472.
* UDP-N-acetyl-alpha-D-glucosamine <=> UDP-N-acetyl-D-mannosamine (R00420, EC 5.1.3.14). Catalysed by UDP-N-acetylglucosamine 2-epimerase (non-hydrolysing): epsC (CKL_3699).
* D-Glucose 1-phosphate => ADP-glucose. ATP + D-Glucose 1-phosphate <=> Diphosphate + ADP-glucose (R00948, EC 2.7.7.27). Catalysed by glucose-1-phosphate adenylyltransferase: glgD (CKL_3493), glgC (CKL_3494).
* alpha-D-Glucose 6-phosphate <=> D-Fructose 6-phosphate (R13199, EC 5.3.1.9). Catalysed by glucose-6-phosphate isomerase: pgi (CKL_3491).
* UDP-L-arabinose <=> UDP-L-arabinofuranose (R09009, EC 5.4.99.9). Catalysed by UDP-galactopyranose mutase: glf.

The pathway described above: Biosynthesis of nucleotide sugars - Clostridium kluyveri DSM 555
KEGG pathway ckl01250
Class: Pathway map

[Modules complete in this genome]
* UDP-Glc biosynthesis, Glc => UDP-Glc (M00549)
* UDP-GlcNAc biosynthesis, prokaryotes, Fru-6P => UDP-GlcNAc (M00909)
* UDP-MurNAc biosynthesis, Fru-6P => UDP-MurNAc (M00995)
* UDP-GlcA/GalA biosynthesis, UDP-Glc => UDP-GlcA => UDP-GalA (M00999)
* UDP-Galf biosynthesis, UDP-Glc => UDP-Galf (M01004)
* GDP-Man biosynthesis, Fru-6P => GDP-Man (M01000)
